Cardiolipin Biosynthesis CL(i-13:0/14:0/a-15:0/i-19:0) (SMP0231463, PW233206)

Organism: Homo sapiens
Category: Metabolite Pathway / Metabolic

Summary
Cardiolipin (CL) is an important component of the inner mitochondrial membrane where it constitutes about 20% of the total lipid composition. It is essential for the optimal function of numerous enzymes that are involved in mitochondrial energy metabolism (Wikipedia). Cardiolipin biosynthesis occurs mainly in the mitochondria, but there also exists an alternative synthesis route for CDP-diacylglycerol that takes place in the endoplasmic reticulum. This second route may supplement this pathway. All membrane-localized enzymes are coloured dark green in the image. First, dihydroxyacetone phosphate (or glycerone phosphate) from glycolysis is used by the cytosolic enzyme glycerol-3-phosphate dehydrogenase [NAD(+)] to synthesize sn-glycerol 3-phosphate. Second, the mitochondrial outer membrane enzyme glycerol-3-phosphate acyltransferase esterifies an acyl-group to the sn-1 position of sn-glycerol 3-phosphate to form 1-acyl-sn-glycerol 3-phosphate (lysophosphatidic acid or LPA). Third, the enzyme 1-acyl-sn-glycerol-3-phosphate acyltransferase converts LPA into phosphatidic acid (PA or 1,2-diacyl-sn-glycerol 3-phosphate) by esterifying an acyl-group to the sn-2 position of the glycerol backbone. PA is then transferred to the inner mitochondrial membrane to continue cardiolipin synthesis. Fourth, magnesium-dependent phosphatidate cytidylyltransferase catalyzes the conversion of PA into CDP-diacylglycerol. Fifth, CDP-diacylglycerol--glycerol-3-phosphate 3-phosphatidyltransferase synthesizes phosphatidylglycerophosphate (PGP). Sixth, phosphatidylglycerophosphatase and protein-tyrosine phosphatase dephosphorylates PGP to form phosphatidylglycerol (PG). Last, cardiolipin synthase catalyzes the synthesis of cardiolipin by transferring a phosphatidyl group from a second CDP-diacylglycerol to PG. It requires a divalent metal cation cofactor.

Proteins
Glycerol-3-phosphate dehydrogenase [NAD(+)], cytoplasmic (GPD1, P21695); 1-Acyl-sn-glycerol-3-phosphate acyltransferase epsilon (AGPAT5, Q9NUQ2); Phosphatidate cytidylyltransferase 2 (CDS2, O95674); CDP-diacylglycerol--glycerol-3-phosphate 3-phosphatidyltransferase, mitochondrial (PGS1, Q32NB8); Phosphatidylglycerophosphatase and protein-tyrosine phosphatase 1 (PTPMT1, Q8WUK0); Cardiolipin synthase (CRLS1, Q9UJA2); Glycerol-3-phosphate acyltransferase

Genes in the diagram
GPAM

Metabolites
CDP-DG(a-15:0/i-19:0); Coenzyme A; Cytidine monophosphate; Cytidine triphosphate; Dihydroxyacetone phosphate; Glycerol 3-phosphate; Hydrogen Ion; Isotridecanoyl-CoA; LysoPA(i-13:0/0:0); NAD; NADH; PG(16:0/16:0); Phosphate; Pyrophosphate; Tetradecanoyl-CoA ; Water

Reactions among these elements
1. Dihydroxyacetone phosphate + NADH => Glycerol 3-phosphate + NAD; catalyst: Glycerol-3-phosphate dehydrogenase [NAD(+)], cytoplasmic (GPD1)
2. Isotridecanoyl-CoA + Glycerol 3-phosphate => Coenzyme A + LysoPA(i-13:0/0:0); catalyst: Glycerol-3-phosphate acyltransferase (GPAM)

References
PMID 16678169, PMID 21173190, PMID 22409430, PMID 18238778, PMID 16460752, PMID 24549054, PMID 7772607, PMID 14702039, PMID 17974005